One subsystem of Nostoc-punctiforme (paromita98/RECONSTRUCTION-OF-GENOME-SCALE-METABOLIC-MODEL), a genome-scale metabolic model of Nostoc punctiforme: 3 reactions.

reaction | equation | compartment | EC | gene rule | PMID
Acetyl-CoA:acetyl-CoA C-acetyltransferase | 2 Acetyl-CoA <=> CoA + Acetoacetyl-CoA | cytosol | 2.3.1.16, 2.3.1.9 | - | -
butanoyl-CoA:acetyl-CoA C-butanoyltransferase | Acetyl-CoA + Butyryl-CoA <=> CoA + 3-Oxohexanoyl-CoA | cytosol | 2.3.1.16 | - | -
ATP:(R)-glycerate 2-phosphotransferase | ATP + Glycerate => H+ + ADP + 2-Phospho-D-glycerate | cytosol | 2.7.1.165 | - | -

Subsystem: 2-deoxy-D-ribose degradation II